Lactobacillus sp. wkB10 (Tjmoutinho/Lactobacillus): Glycerolipid metabolism
Organism: Lactobacillus sp. wkB10
3 reactions and 5 genes.
The model file names no subsystems; reactions are grouped by the subsystem or pathway that their identifiers have in BiGG, VMH, KEGG or MetaCyc, so a group may be only a fragment of its pathway.

1. ATP:glycerol 3-phosphotransferase, EC 2.7.1.30
   ATP + Glycerol <-> ADP + H+ + Glycerol-3-phosphate  (cytosol)
   Genes: 1545701_._3_._peg_._1652 or 1545701_._3_._peg_._247

2. ATP:glycerone phosphotransferase, EC 2.7.1.29
   ATP + Glycerone <-> ADP + H+ + Glycerone-phosphate  (cytosol)
   Genes: 1545701_._3_._peg_._1837 or 1545701_._3_._peg_._1836

3. Digalactosyl-diacylglycerol galactohydrolase, EC 3.2.1.22
   H2O + DGDG <-> Galactose + MGDG  (cytosol)
   Genes: 1545701_._3_._peg_._1601